SRR9220595.asm1 (Gibbons-Lab/2021_microbiome_course_data): Central Metabolism
Organism: an organism or community that the file does not name
8 reactions and 12 genes.
The model file names no subsystems; reactions are grouped by the subsystem or pathway that their identifiers have in BiGG, VMH, KEGG or MetaCyc, so a group may be only a fragment of its pathway.

1. 1,3-propanediol dehydrogenase (13PPDH), EC 1.1.1.202
   3-Hydroxypropanal + H+ + NADH <-> 1,3-Propanediol + NAD+  (cytosol)
   Genes: k141_376_5

2. Glycerol-3-phosphate dehydrogenase (FAD) (G3PD), EC 1.1.5.3, 1.1.99.5
   FAD + Glycerol 3-phosphate <-> Dihydroxyacetone phosphate + FADH2  (cytosol)
   Genes: k141_200_87

3. Isobutyryl-CoA mutase (IBTMr), EC 5.4.99.13
   Butanoyl-CoA <-> Isobutyryl-CoA  (cytosol)
   Genes: k141_429_53

4. Inositol 2-dehydrogenase (INS2D), EC 1.1.1.18
   Myo-Inositol + NAD+ -> 2-Inosose + H+ + NADH  (cytosol)
   Genes: k141_106_58

5. 3-oxoacid CoA-transferase (Succinyl-CoA: acetoacetate) (OCOAT1), EC 2.8.3.5
   Acetoacetate + Succinyl-CoA <-> Acetoacetyl-CoA + Succinate  (cytosol)
   Genes: k141_429_56 or (k141_219_12 and k141_219_13)

6. Fumarate reductase / succinate dehydrogenase (irreversible) (periplasmic, membrane potential dissipating) (FRD2rpp)
   2 H+ [periplasm] + Menaquinone 8 [cytosol] + Succinate [cytosol] -> Fumarate [cytosol] + 2 H+ [cytosol] + Menaquinol 8 [cytosol]
   Genes: k141_226_22

7. Pyruvate,phosphate dikinase. (PPDK), EC 2.7.9.1
   ATP + Phosphate + Pyruvate -> AMP + H+ + Phosphoenolpyruvate + Diphosphate  (cytosol)
   Genes: k141_219_161 or k141_221_27 or k141_352_13 or k141_745_173

8. Vinylacetyl-CoA Delta-isomerase (VACOAI), EC 5.3.3.3
   Vinylacetyl-CoA <-> Crotonoyl-CoA  (cytosol)

Genes: k141_376_5, k141_226_22, k141_200_87, k141_429_53, k141_106_58, k141_429_56, k141_219_12, k141_219_13, k141_219_161, k141_221_27, k141_352_13, k141_745_173